One subsystem of Lactobacillus paracasei strain CAUH35 (Tjmoutinho/Lactobacillus), a genome-scale metabolic model of Lacticaseibacillus paracasei: 15 reactions and 17 genes.
The model file names no subsystems; reactions are grouped by the subsystem or pathway that their identifiers have in BiGG, VMH, KEGG or MetaCyc, so a group may be only a fragment of its pathway.

- 2-Oxoglutarate + L-histidinol-phosphate <-> L-Glutamate + imidazole acetol-phosphate in the cytosol. 5-Amino-2-oxopentanoate:2-oxoglutarate aminotransferase (EC 2.6.1.9), encoded by 1597_._19_._peg_._1396 or 1597_._19_._peg_._1406.
- H2O + N-Formyl-L-glutamate <-> L-Glutamate + Formate in the cytosol. N-Formyl-L-glutamate amidohydrolase (EC 3.5.1.68), encoded by 1597_._19_._peg_._1521 or 1597_._19_._peg_._1523.
- L-Glutamate + Formamide -> H2O + N-Formimino-L-glutamate in the cytosol. N-Formimino-L-glutamate formiminohydrolase (EC 3.5.3.8), encoded by 1597_._19_._peg_._1729.
- L-Glutamate + 5-Formiminotetrahydrofolate <-> Tetrahydrofolate + N-Formimino-L-glutamate in the cytosol. 5-Formiminotetrahydrofolate:L-glutamate N-formiminotransferase (EC 2.1.2.5), encoded by 1597_._19_._peg_._1602.
- H2O + N-Formyl-L-aspartate <-> L-Aspartate + Formate in the cytosol. N-Formyl-L-aspartate amidohydrolase (EC 3.5.1.15, 3.5.1.8), encoded by 1597_._19_._peg_._2723.
- ATP + PRPP -> PPi + H+ + Phosphoribosyl-ATP in the cytosol. 1-(5-phospho-D-ribosyl)-ATP:diphosphate phospho-alpha-D-ribosyl-transferase (EC 2.4.2.17), encoded by 1597_._19_._peg_._1405.
- H2O + Phosphoribosyl-ATP -> PPi + 2 H+ + Phosphoribosyl-AMP in the cytosol. Phosphoribosyl-ATP pyrophosphohydrolase (EC 3.6.1.31), encoded by 1597_._19_._peg_._1397 and 1597_._19_._peg_._1398.
- H2O + Phosphoribosyl-AMP <-> phosphoribosylformiminoaicar-phosphate in the cytosol. 1-(5-phospho-D-ribosyl)-AMP 1,6-hydrolase (EC 3.5.4.19), encoded by 1597_._19_._peg_._1397 and 1597_._19_._peg_._1398.
- H+ + phosphoribosylformiminoaicar-phosphate <-> phosphoribulosylformimino-AICAR-phosphate in the cytosol. N-(5'-Phospho-D-ribosylformimino)-5-amino-1- (5''-phospho-D-ribosyl)-4-imidazolecarboxamide ketol-isomerase (EC 5.3.1.16), encoded by 1597_._19_._peg_._1400.
- L-Glutamine + phosphoribulosylformimino-AICAR-phosphate -> L-Glutamate + 2 H+ + D-erythro-imidazol-glycerol-phosphate + AICAR in the cytosol. Imidazole-glycerol-3-phosphate synthase (EC 2.4.2.-, 4.1.3.-, 4.3.2.10), encoded by 1597_._19_._peg_._1399.
- D-erythro-imidazol-glycerol-phosphate -> H2O + imidazole acetol-phosphate in the cytosol. D-erythro-1-(Imidazol-4-yl)glycerol 3-phosphate hydro-lyase (EC 4.2.1.19), encoded by 1597_._19_._peg_._1402 or 1597_._19_._peg_._2976.
- H2O + L-histidinol-phosphate -> Phosphate + L-Histidinol in the cytosol. L-Histidinol-phosphate phosphohydrolase (EC 3.1.3.15), encoded by 1597_._19_._peg_._1184.
- NAD + L-Histidinol <-> NADH + H+ + L-Histidinal in the cytosol. L-Histidinol:NAD+ oxidoreductase (EC 1.1.1.23), encoded by 1597_._19_._peg_._1403 or 1597_._19_._peg_._1403.
- H2O + NAD + L-Histidinal -> NADH + 2 H+ + L-Histidine in the cytosol. L-Histidinal:NAD+ oxidoreductase (EC 1.1.1.23), encoded by 1597_._19_._peg_._1403 or 1597_._19_._peg_._1403.
- H2O + Anserine <-> beta-Alanine + 1-Methylhistidine in the cytosol. beta-Alanyl-N(pai)-methyl-L-histidine hydrolase (EC 3.4.13.20, 3.4.13.5), encoded by 1597_._19_._peg_._750.

Genes: 1597_._19_._peg_._1396, 1597_._19_._peg_._1406, 1597_._19_._peg_._1405, 1597_._19_._peg_._1184, 1597_._19_._peg_._1403, 1597_._19_._peg_._1521, 1597_._19_._peg_._1523, 1597_._19_._peg_._1397, 1597_._19_._peg_._1398, 1597_._19_._peg_._750, 1597_._19_._peg_._1400, 1597_._19_._peg_._2723, 1597_._19_._peg_._1399, 1597_._19_._peg_._1729, 1597_._19_._peg_._1402, 1597_._19_._peg_._2976, 1597_._19_._peg_._1602

Subsystem: Histidine metabolism